PJ (cumbof/muODE): glycine betaine degradation III
Organism: an organism or community that the file does not name
3 reactions and 1 gene.

reaction | equation | compartment | EC | gene rule | PMID
rxn44493_c0: 2-iminopropanoate deaminase | H2O + 2-iminiopropanoate → Pyruvate + NH3 | cytosol | 3.5.99.10 | - | -
rxn00692_c0: 5,10-Methylenetetrahydrofolate:glycine hydroxymethyltransferase | H2O + Glycine + 5-10-Methylenetetrahydrofolate ⇌ L-Serine + Tetrahydrofolate | cytosol | 2.1.2.1 | CP102285_1_1349 | -
rxn15964_c0: 5,10-methylenetetrahydromethanopterin:glycine hydroxymethyltransferase | L-Serine + H4MPT → H2O + Glycine + 5,10-Methylenetetrahydromethanopterin | cytosol | 2.1.2.1 | CP102285_1_1349 | - Closed in the default model.